lane122s000600_bin.1.s (franciscozorrilla/soil_auxo): Inorganic Ion Transport and Metabolism
Organism: an organism or community that the file does not name
42 reactions and 33 genes.
The model file names no subsystems; reactions are grouped by the subsystem or pathway that their identifiers have in BiGG, VMH, KEGG or MetaCyc, so a group may be only a fragment of its pathway.

1. Arsenate reductase (ASR), EC 1.20.4.1
   Arsenate + 2 Reduced glutathione + 2 H+ -> Arsenite + Oxidized glutathione + H2O  (cytosol)
   Genes: NODE_10_length_214145_cov_5_728166_103

2. Calcium / sodium antiporter (1:1) (CAt6pp)
   Calcium [cytosol] + Sodium [periplasm] <-> Calcium [periplasm] + Sodium [cytosol]
   Genes: NODE_2_length_619925_cov_5_787553_441

3. Chloride transport out via proton antiport (2:1) (periplasm) (CLt3_2pp)
   2 Chloride [cytosol] + H+ [periplasm] -> 2 Chloride [periplasm] + H+ [cytosol]
   Genes: NODE_2_length_619925_cov_5_787553_204

4. Cuprous Oxidase (Cu+1) (CU1Opp), EC 1.16.3
   4 Cu+ + 4 H+ + O2 -> 4 Copper + 2 H2O  (periplasm)
   Genes: NODE_2_length_619925_cov_5_787553_426 or NODE_3_length_419379_cov_5_791608_236

5. Copper transport in via permease (no H+) (CU2tpp)
   Copper [periplasm] -> Copper [cytosol]
   Genes: NODE_9_length_228780_cov_5_834996_70

6. Cyanide sulfurtransferase (periplasmic) (CYANSTpp), EC 2.8.1.1
   Hydrogen cyanide + Thiosulfate -> H+ + Sulfite + Thiocyanate  (periplasm)
   Genes: NODE_1_length_662519_cov_5_597737_74

7. Iron transport from ferric-dicitrate via ABC system (periplasm) (FE3DCITabcpp)
   ATP [cytosol] + Fe(III)dicitrate [periplasm] + H2O [cytosol] -> ADP [cytosol] + 2 Citrate [cytosol] + Iron (Fe3+) [cytosol] + H+ [cytosol] + Phosphate [cytosol]
   Genes: NODE_7_length_243165_cov_5_580210_181 or (NODE_7_length_243165_cov_5_580210_182 and NODE_8_length_229875_cov_5_684331_193)

8. Fe-enterobactin transport via ABC system (periplasm) (FEENTERabcpp), EC 3.6.3.34
   ATP [cytosol] + Fe-enterobactin [periplasm] + H2O [cytosol] -> ADP [cytosol] + Fe-enterobactin [cytosol] + H+ [cytosol] + Phosphate [cytosol]
   Genes: NODE_7_length_243165_cov_5_580210_181

9. Fe-enterobactin reduction (Fe(III)-unloading) (FEENTERR3)
   2 Fe-enterobactin + Reduced riboflavin -> 2 Enterochelin + 2 Fe2+ + 2 H+ + Riboflavin C17H20N4O6  (cytosol)

10. Iron (Fe+2) transport out via proton antiport (periplasm) (FE2t3pp)
   Fe2+ [cytosol] + H+ [periplasm] -> Fe2+ [periplasm] + H+ [cytosol]
   Genes: NODE_2_length_619925_cov_5_787553_41

11. Iron (II) transport via ABC system (periplasm) (FE2abcpp)
   ATP [cytosol] + Fe2+ [periplasm] + H2O [cytosol] -> ADP [cytosol] + Fe2+ [cytosol] + H+ [cytosol] + Phosphate [cytosol]
   Genes: NODE_16_length_58134_cov_5_928381_16

12. Iron (+2) transport in via permease (no H+) (FE2tpp)
   Fe2+ [periplasm] -> Fe2+ [cytosol]
   Genes: NODE_9_length_228780_cov_5_834996_70

13. Ferroxidase (FEROpp), EC 1.16.3.1
   4 Fe2+ + 4 H+ + O2 -> 4 Iron (Fe3+) + 2 H2O  (periplasm)
   Genes: NODE_2_length_619925_cov_5_787553_426 or NODE_3_length_419379_cov_5_791608_236

14. Enterochelin transport (secretion periplasm) (FEENTERtex)
   Enterochelin [periplasm] + H+ [periplasm] -> Enterochelin [extracellular space] + H+ [cytosol]
   Genes: NODE_4_length_334280_cov_5_907137_138

15. Hydrogen sulfide oxidation (H2SO)
   Hydrogen sulfide + 2 O2 -> 2 H+ + Sulfate  (cytosol)
   Genes: none (spontaneous)

16. Mercury (Hg+2) transport out via proton antiport (periplasm) (HG2t3pp)
   H+ [periplasm] + Mercury charged 2 [cytosol] -> H+ [cytosol] + Mercury charged 2 [periplasm]
   Genes: NODE_2_length_619925_cov_5_787553_41

17. Molybdate transport via ABC system (periplasm) (MOBDabcpp), EC 3.6.3.29
   ATP [cytosol] + H2O [cytosol] + Molybdate [periplasm] -> ADP [cytosol] + H+ [cytosol] + Molybdate [cytosol] + Phosphate [cytosol]
   Genes: NODE_4_length_334280_cov_5_907137_161 or NODE_6_length_290762_cov_5_983243_181 or (NODE_4_length_334280_cov_5_907137_161 and NODE_6_length_290762_cov_5_983243_181) or (NODE_4_length_334280_cov_5_907137_149 and NODE_4_length_334280_cov_5_907137_159 and NODE_4_length_334280_cov_5_907137_160 and NODE_4_length_334280_cov_5_907137_161)

18. Sodium proton antiporter (H:NA is 1.5) (periplasm) (NAt3_1p5pp)
   3 H+ [periplasm] + 2 Sodium [cytosol] -> 3 H+ [cytosol] + 2 Sodium [periplasm]
   Genes: NODE_6_length_290762_cov_5_983243_164

19. Sodium transport out via proton antiport (cytoplasm to periplasm) (NAt3pp)
   H+ [periplasm] + Sodium [cytosol] -> H+ [cytosol] + Sodium [periplasm]
   Genes: NODE_3_length_419379_cov_5_791608_71

20. Ammonia reversible transport (periplasm) (NH4tpp)
   Ammonium [periplasm] <-> Ammonium [cytosol]
   Genes: none (spontaneous)

21. Nickle (Ni+2) transport out via proton antiport (periplasm) (NI2t3pp)
   H+ [periplasm] + Nickel [cytosol] -> H+ [cytosol] + Nickel [periplasm]
   Genes: NODE_1_length_662519_cov_5_597737_268 or NODE_2_length_619925_cov_5_787553_41

22. NO transport (diffusion) (NOtpp)
   Nitric oxide [periplasm] <-> Nitric oxide [cytosol]
   Genes: none (spontaneous)

23. O2 transport via diffusion (periplasm) (O2tpp)
   O2 [periplasm] <-> O2 [cytosol]
   Genes: none (spontaneous)

24. Salmochelin S4 Fe III transport via ABC system periplasm (SALCHS4FEabcpp)
   ATP [cytosol] + H2O [cytosol] + Salmochelin-S4-Fe-III [periplasm] -> ADP [cytosol] + H+ [cytosol] + Phosphate [cytosol] + Salmochelin-S4-Fe-III [cytosol]
   Genes: NODE_7_length_243165_cov_5_580210_181

25. Salmochelin S4 Fe III reduction Fe III unloading (SALCHS4FER3)
   Reduced riboflavin + 2 Salmochelin-S4-Fe-III -> 2 Fe2+ + 4 H+ + Riboflavin C17H20N4O6 + 2 Salmochelin-S4  (cytosol)

26. Salmochelin S4 transport secretion periplasm (SALCHS4tex)
   H+ [periplasm] + Salmochelin-S4 [periplasm] -> H+ [cytosol] + Salmochelin-S4 [extracellular space]

27. Sulfate transport in via proton symport (periplasm to cytoplasm) (SO4t2pp)
   H+ [periplasm] + Sulfate [periplasm] -> H+ [cytosol] + Sulfate [cytosol]
   Genes: NODE_4_length_334280_cov_5_907137_282

28. Sulfate transport via ABC system (periplasm) (SULabcpp), EC 3.6.3.25
   ATP [cytosol] + H2O [cytosol] + Sulfate [periplasm] -> ADP [cytosol] + H+ [cytosol] + Phosphate [cytosol] + Sulfate [cytosol]
   Genes: NODE_4_length_334280_cov_5_907137_161 or NODE_6_length_290762_cov_5_983243_181 or (NODE_4_length_334280_cov_5_907137_161 and NODE_6_length_290762_cov_5_983243_181) or (NODE_4_length_334280_cov_5_907137_149 and NODE_4_length_334280_cov_5_907137_159 and NODE_4_length_334280_cov_5_907137_160 and NODE_4_length_334280_cov_5_907137_161)

29. Thiosulfate transport via ABC system (periplasm) (TSULabcpp), EC 3.6.3.25
   ATP [cytosol] + H2O [cytosol] + Thiosulfate [periplasm] -> ADP [cytosol] + H+ [cytosol] + Phosphate [cytosol] + Thiosulfate [cytosol]
   Genes: NODE_4_length_334280_cov_5_907137_161 or NODE_6_length_290762_cov_5_983243_181 or (NODE_4_length_334280_cov_5_907137_161 and NODE_6_length_290762_cov_5_983243_181) or (NODE_4_length_334280_cov_5_907137_149 and NODE_4_length_334280_cov_5_907137_159 and NODE_4_length_334280_cov_5_907137_160 and NODE_4_length_334280_cov_5_907137_161)

30. Cadmium (Cd+2) transport out via proton antiport (periplasm) (CD2t3pp)
   Cadmium [cytosol] + H+ [periplasm] -> Cadmium [periplasm] + H+ [cytosol]
   Genes: NODE_1_length_662519_cov_5_597737_268 or NODE_2_length_619925_cov_5_787553_41

31. Cadmium (+2) transport in via permease (no H+) (CD2tpp)
   Cadmium [periplasm] -> Cadmium [cytosol]
   Genes: NODE_9_length_228780_cov_5_834996_70

32. Cobalt (Co+2) transport out via proton antiport (periplasm) (COBALT2t3pp)
   Co2+ [cytosol] + H+ [periplasm] -> Co2+ [periplasm] + H+ [cytosol]
   Genes: NODE_1_length_662519_cov_5_597737_268 or NODE_2_length_619925_cov_5_787553_41

33. Cobalt transport in via permease (no H+) (COBALT2tpp)
   Co2+ [periplasm] -> Co2+ [cytosol]
   Genes: NODE_9_length_228780_cov_5_834996_70

34. Potassium ABC transporter (periplasm) (Kabcpp), EC 3.6.3.10, 3.6.3.12
   ATP [cytosol] + H2O [cytosol] + Potassium [periplasm] -> ADP [cytosol] + H+ [cytosol] + Potassium [cytosol] + Phosphate [cytosol]
   Genes: NODE_9_length_228780_cov_5_834996_162 or (NODE_9_length_228780_cov_5_834996_162 and NODE_9_length_228780_cov_5_834996_163)

35. Potassium transport out via proton antiport (periplasm) (Kt3pp)
   H+ [periplasm] + Potassium [cytosol] -> H+ [cytosol] + Potassium [periplasm]
   Genes: NODE_3_length_419379_cov_5_791608_53 or NODE_3_length_419379_cov_5_791608_71 or NODE_4_length_334280_cov_5_907137_275 or NODE_7_length_243165_cov_5_580210_23

36. Potassium transport in via proton symport (periplasm) (Kt2pp)
   H+ [periplasm] + Potassium [periplasm] -> H+ [cytosol] + Potassium [cytosol]
   Genes: NODE_9_length_228780_cov_5_834996_16 or (NODE_3_length_419379_cov_5_791608_41 and NODE_9_length_228780_cov_5_834996_16) or (NODE_9_length_228780_cov_5_834996_16 and NODE_9_length_228780_cov_5_834996_17) or (NODE_3_length_419379_cov_5_791608_41 and NODE_9_length_228780_cov_5_834996_16 and NODE_9_length_228780_cov_5_834996_17)

37. Manganese (Mn+2) transport out via proton antiport (periplasm) (MN2t3pp)
   H+ [periplasm] + Manganese [cytosol] -> H+ [cytosol] + Manganese [periplasm]
   Genes: NODE_1_length_662519_cov_5_597737_268 or NODE_2_length_619925_cov_5_787553_41

38. Manganese transport in via permease (no H+) (MN2tpp)
   Manganese [periplasm] -> Manganese [cytosol]
   Genes: NODE_9_length_228780_cov_5_834996_70

39. Manganese Mn2 transport via ABC system periplasm (MNabc_1), EC 3.6.3.35
   ATP [cytosol] + H2O [cytosol] + Manganese [periplasm] -> ADP [cytosol] + H+ [cytosol] + Manganese [cytosol] + Phosphate [cytosol]
   Genes: NODE_11_length_116273_cov_5_672648_16

40. Zinc (Zn+2) transport out via proton antiport (periplasm) (ZN2t3pp)
   H+ [periplasm] + Zinc [cytosol] -> H+ [cytosol] + Zinc [periplasm]
   Genes: NODE_1_length_662519_cov_5_597737_268 or NODE_2_length_619925_cov_5_787553_41

41. Zinc transport in via permease (no H+) (ZN2tpp)
   Zinc [periplasm] -> Zinc [cytosol]
   Genes: NODE_9_length_228780_cov_5_834996_70

42. Zinc (Zn+2) transport via ABC system (periplasm) (ZNabcpp), EC 3.6.3.5
   ATP [cytosol] + H2O [cytosol] + Zinc [periplasm] -> ADP [cytosol] + H+ [cytosol] + Phosphate [cytosol] + Zinc [cytosol]
   Genes: NODE_10_length_214145_cov_5_728166_9 or NODE_11_length_116273_cov_5_672648_16 or NODE_12_length_109609_cov_5_806029_14

Genes: NODE_10_length_214145_cov_5_728166_103, NODE_2_length_619925_cov_5_787553_441, NODE_1_length_662519_cov_5_597737_268, NODE_2_length_619925_cov_5_787553_41, NODE_9_length_228780_cov_5_834996_70, NODE_2_length_619925_cov_5_787553_204, NODE_2_length_619925_cov_5_787553_426, NODE_3_length_419379_cov_5_791608_236, NODE_1_length_662519_cov_5_597737_74, NODE_16_length_58134_cov_5_928381_16, NODE_7_length_243165_cov_5_580210_181, NODE_7_length_243165_cov_5_580210_182, NODE_8_length_229875_cov_5_684331_193, NODE_4_length_334280_cov_5_907137_138, NODE_9_length_228780_cov_5_834996_162, NODE_9_length_228780_cov_5_834996_163, NODE_9_length_228780_cov_5_834996_16, NODE_3_length_419379_cov_5_791608_41, NODE_9_length_228780_cov_5_834996_17, NODE_3_length_419379_cov_5_791608_53, NODE_3_length_419379_cov_5_791608_71, NODE_4_length_334280_cov_5_907137_275, NODE_7_length_243165_cov_5_580210_23, NODE_11_length_116273_cov_5_672648_16, NODE_4_length_334280_cov_5_907137_161, NODE_6_length_290762_cov_5_983243_181, NODE_4_length_334280_cov_5_907137_149, NODE_4_length_334280_cov_5_907137_159, NODE_4_length_334280_cov_5_907137_160, NODE_6_length_290762_cov_5_983243_164, NODE_4_length_334280_cov_5_907137_282, NODE_10_length_214145_cov_5_728166_9, NODE_12_length_109609_cov_5_806029_14